Butanoate metabolism in Escherichia coli KTE17
Subsystem of AGORA2 Escherichia coli KTE17, a genome-scale metabolic model of Escherichia coli KTE17, version 2.01. It holds 9 reactions and 11 genes.

1. (S)-3-Hydroxybutanoyl-coa[c] 3-epimerase (3HBCOAE), EC 5.1.2.3
   (S)-3-hydroxybutanoyl-CoA(4-) <-> (R)-3-hydroxybutanoyl-CoA(4-)  (cytosol)
   Genes: (WE1_RS08855 or WE1_RS01125) or (WE1_RS01125 or WE1_RS08855)

2. Acetyl-CoA:acetoacetyl-CoA transferase, reversible (ACACCTr), EC 2.8.3.8
   Acetoacetyl-CoA + Acetate <-> Acetoacetate + Acetyl-CoA  (cytosol)
   Genes: (WE1_RS09435 or WE1_RS21550 or WE1_RS12190) and (WE1_RS12190 or WE1_RS09430 or WE1_RS21550)

3. (R)-3-Hydroxybutanoate:NAD+ oxidoreductase (BDH), EC 1.1.1.30
   (R)-3-hydroxybutyrate + NAD+ <-> Acetoacetate + H+ + NADH  (cytosol)
   Genes: WE1_RS06935

4. Acetyl-CoA:butyrate-CoA transferase, reversible (BUTCTr), EC 2.8.3.8
   Acetate + Butanoyl-CoA <-> Acetyl-CoA + Butyrate  (cytosol)
   Genes: (WE1_RS09435 or WE1_RS12190 or WE1_RS21550) and (WE1_RS21550 or WE1_RS12190 or WE1_RS09430)

5. glutaryl-CoA dehydrogenase (GLUTCOADH2), EC 1.3.8.6
   FAD + glutaryl-CoA(5-) + H+ -> crotonoyl-CoA(4-) + CO2 + FADH2  (cytosol)

6. acyl-CoA dehydrogenase (butanoyl-CoA) (ACOAD1), EC 1.3.8.1
   crotonoyl-CoA(4-) + H+ + NADH <-> Butanoyl-CoA + NAD+  (cytosol)
   Genes: WE1_RS18445

7. malate decarboxylating oxidoreductase (decarboxylating) (MALDDH), EC 1.1.1.83
   D-Malate + NAD+ -> CO2 + NADH + Pyruvate  (cytosol)
   Genes: WE1_RS0123590 and WE1_RS0123590

8. succinate-semialdehyde dehydrogenase (NAD), reversible (SSALxr), EC 1.2.1.16, 1.2.1.24
   H2O + NAD+ + Succinic semialdehyde <-> 2 H+ + NADH + Succinate  (cytosol)
   Genes: WE1_RS12820

9. succinate-semialdehyde dehydrogenase (NADP), reversible (SSALyr), EC 1.2.1.16
   H2O + NADP+ + Succinic semialdehyde <-> 2 H+ + NADPH + Succinate  (cytosol)
   Genes: WE1_RS07370